One subsystem of Phycisphaera-mikurensis (paromita98/RECONSTRUCTION-OF-GENOME-SCALE-METABOLIC-MODEL), a genome-scale metabolic model of Phycisphaera mikurensis: 6 reactions.

1. GTP 7,8-8,9-dihydrolase, EC 3.5.4.16
   H2O + GTP → 2 H+ + Formate + 7,8-Dihydroneopterin 3'-triphosphate  (cytosol)
   KEGG R00424; MetaNetX MNXR100453

2. formamidopyrimidine nucleoside triphosphate amidohydrolase, EC 3.5.4.16
   H2O + Formamidopyrimidine nucleoside triphosphate ⇌ H+ + Formate + 2,5-Diaminopyrimidine nucleoside triphosphate  (cytosol)
   MetaNetX MNXR105382

3. 2,5-Diaminopyrimidine nucleoside triphosphate mutase, EC 3.5.4.16
   2,5-Diaminopyrimidine nucleoside triphosphate ⇌ 2,5-Diamino-6-(5'-triphosphoryl-3',4'-trihydroxy-2'-oxopentyl)- amino-4-oxopyrimidine  (cytosol)
   KEGG R05048; MetaNetX MNXR105383

4. 2-Amino-4-hydroxy-6-(erythro-1,2,3-trihydroxypropyl) dihydropteridine triphosphate hydrolase, EC 3.5.4.16
   2,5-Diamino-6-(5'-triphosphoryl-3',4'-trihydroxy-2'-oxopentyl)- amino-4-oxopyrimidine → H2O + 7,8-Dihydroneopterin 3'-triphosphate  (cytosol)
   KEGG R04639; MetaNetX MNXR105370

5. GTP 8,9-hydrolase, EC 3.5.4.16
   H2O + GTP → H+ + Formamidopyrimidine nucleoside triphosphate  (cytosol)
   MetaNetX MNXR105308

6. 2-amino-4-hydroxy-6-(D-erythro-1,2,3-trihydroxypropyl)-7,8-dihydropteridine glycolaldehyde-lyase, EC 4.1.2.25
   Dihydroneopterin → Glycolaldehyde + 6-hydroxymethyl dihydropterin  (cytosol)
   MetaNetX MNXR97415

Subsystem: 6-hydroxymethyl-dihydropterin diphosphate biosynthesis I